Pathway: Sulfur cycle - Bradyrhizobium roseum
KEGG pathway bros01320
Organism: Bradyrhizobium roseum (Prokaryotes > Bacteria > Alphaproteobacteria > Bradyrhizobium)
Projected from a reference pathway through KEGG orthologs, so not all of it need apply to this organism.
Only part of this genome's gene assignments is listed here.
Class: Pathway map

[Assimilatory sulfate reduction, sulfate => H2S (module M00176, complete in this genome)]
Step 1: Sulfate => Adenylyl sulfate. ATP + Sulfate <=> Diphosphate + Adenylyl sulfate (R00529, EC 2.7.7.4). Catalysed by bifunctional enzyme CysN/CysC: cysC (QUH67_04990); sulfate adenylyltransferase subunit 2: cysD (QUH67_04995).
Step 2: Adenylyl sulfate => 3'-Phosphoadenylyl sulfate. ATP + Adenylyl sulfate <=> ADP + 3'-Phosphoadenylyl sulfate (R00509, EC 2.7.1.25). Catalysed by bifunctional enzyme CysN/CysC: cysC.
Step 3: 3'-Phosphoadenylyl sulfate => Sulfite. Reaction R02021.
Step 4: Sulfite => Hydrogen sulfide. Reaction R00858 or R00859.

[Further reactions]
* Thiosulfate => Sulfate. Thiosulfate + 5 H2O + 8 Ferricytochrome c <=> 2 Sulfate + 8 Ferrocytochrome c + 10 H+ (R10151). Catalysed by L-cysteine S-thiosulfotransferase: soxA (QUH67_11110), soxA (QUH67_26880); L-cysteine S-thiosulfotransferase: soxX (QUH67_11105), soxX (QUH67_26865); S-sulfosulfanyl-L-cysteine sulfohydrolase: soxB (QUH67_11125), soxB (QUH67_33915); sulfane dehydrogenase subunit SoxC: soxC (QUH67_11130); sulfur-oxidizing protein SoxY: soxY (QUH67_11115), QUH67_13040; sulfur-oxidizing protein SoxZ: soxZ (QUH67_11120), soxZ (QUH67_26875).
* Hydrogen sulfide => L-Cysteine. O-Acetyl-L-serine + Hydrogen sulfide <=> L-Cysteine + Acetate (R00897, EC 2.5.1.47). Catalysed by cysteine synthase: cysK (QUH67_17420), QUH67_18370.

[Modules complete in this genome]
* Cysteine biosynthesis, serine => cysteine (M00021)
* Assimilatory sulfate reduction, sulfate => H2S (M00176)
* Sulfur oxidation, SOX system, thiosulfate => sulfate (M00595)
